EMBL GEMs Ureibacillus thermosphaericus str Thermo BF: Arginine and proline metabolism
Organism: Ureibacillus thermosphaericus str Thermo BF
21 reactions and 20 genes.
The model file names no subsystems; reactions are grouped by the subsystem or pathway that their identifiers have in BiGG, VMH, KEGG or MetaCyc, so a group may be only a fragment of its pathway.

reaction | equation | compartment | EC | gene rule | PMID
ACOTA: Acetylornithine transaminase | N2-Acetyl-L-ornithine + 2-Oxoglutarate <-> N-Acetyl-L-glutamate 5-semialdehyde + L-Glutamate | cytosol | 2.6.1.11 | WP_016837087.1 | -
AGPR: N-acetyl-g-glutamyl-phosphate reductase | N-Acetyl-L-glutamate 5-semialdehyde + NADP+ + Phosphate <-> N-Acetyl-L-glutamyl 5-phosphate + H+ + NADPH | cytosol | 1.2.1.38 | WP_016837084.1 | -
ACGS: N-acetylglutamate synthase | Acetyl-CoA + L-Glutamate -> N-Acetyl-L-glutamate + CoA + H+ | cytosol | 2.3.1.1 | WP_016837085.1 | -
ACGK: Acetylglutamate kinase | N-Acetyl-L-glutamate + ATP -> N-Acetyl-L-glutamyl 5-phosphate + ADP | cytosol | 2.7.2.8 | WP_026018964.1 | -
GLU5K: Glutamate 5-kinase | ATP + L-Glutamate -> ADP + L-Glutamate 5-phosphate | cytosol | 2.7.2.11 | WP_016837826.1 | -
G5SD: Glutamate-5-semialdehyde dehydrogenase | L-Glutamate 5-phosphate + H+ + NADPH -> L-Glutamate 5-semialdehyde + NADP+ + Phosphate | cytosol | 1.2.1.41 | WP_016837825.1 | -
G5SADs: L-glutamate 5-semialdehyde dehydratase (spontaneous) | L-Glutamate 5-semialdehyde -> 1-Pyrroline-5-carboxylate + H+ + H2O | cytosol | - | none (spontaneous) | -
P5CD: 1-pyrroline-5-carboxylate dehydrogenase | 1-Pyrroline-5-carboxylate + 2 H2O + NAD+ -> L-Glutamate + H+ + NADH | cytosol | 1.5.1.12 | WP_016839478.1 | -
P5CR: Pyrroline-5-carboxylate reductase | 1-Pyrroline-5-carboxylate + 2 H+ + NADPH -> NADP+ + L-Proline | cytosol | 1.5.1.2 | WP_016837817.1 | -
PROD2: Proline dehydrogenase | FAD + L-Proline -> 1-Pyrroline-5-carboxylate + FADH2 + H+ | cytosol | 1.5.99.8 | WP_016838951.1 | -
CBPS: Carbamoyl-phosphate synthase (glutamine-hydrolysing) | 2 ATP + L-Glutamine + H2O + Bicarbonate -> 2 ADP + Carbamoyl phosphate + L-Glutamate + 2 H+ + Phosphate | cytosol | 6.3.5.5 | WP_016837481.1 and WP_016837482.1 | -
OCBT: Ornithine carbamoyltransferase | Carbamoyl phosphate + Ornithine <-> L-Citrulline + H+ + Phosphate | cytosol | 2.1.3.3 | WP_016837158.1 | -
ARGSS: Argininosuccinate synthase | L-Aspartate + ATP + L-Citrulline -> AMP + N(omega)-(L-Arginino)succinate + H+ + Diphosphate | cytosol | 6.3.4.5 | WP_016837822.1 | -
ARGSL: Argininosuccinate lyase | N(omega)-(L-Arginino)succinate <-> L-Arginine + Fumarate | cytosol | 4.3.2.1 | WP_016837578.1 or WP_016837823.1 | -
ARGDC: Arginine decarboxylase | L-Arginine + H+ -> Agmatine + CO2 | cytosol | 4.1.1.19 | WP_016837567.1 | -
AGMT: Agmatinase | Agmatine + H2O -> Putrescine + Urea | cytosol | 3.5.3.11 | WP_016837288.1 | -
PTRCTA: Putrescine Transaminase | 2-Oxoglutarate + Putrescine -> 4-Aminobutanal + L-Glutamate | cytosol | 2.6.1.82 | - | -
ORNCD: Ornithine cyclodeaminase | Ornithine -> Ammonium + L-Proline | cytosol | 4.3.1.12 | WP_016838129.1 | -
ORNTA: Ornithine transaminase | 2-Oxoglutarate + Ornithine -> L-Glutamate + L-Glutamate 5-semialdehyde | cytosol | 2.6.1.13 | WP_016837606.1 | -
SSALx: Succinate-semialdehyde dehydrogenase (NAD) | H2O + NAD+ + Succinic semialdehyde -> 2 H+ + NADH + Succinate | cytosol | 1.2.1.24 | WP_016838519.1 | -
SSALy: Succinate-semialdehyde dehydrogenase (NADP) | H2O + NADP+ + Succinic semialdehyde -> 2 H+ + NADPH + Succinate | cytosol | 1.2.1.79 | WP_016838519.1 | -

Genes: WP_026018964.1, WP_016837085.1, WP_016837087.1, WP_016837288.1, WP_016837084.1, WP_016837567.1, WP_016837578.1, WP_016837823.1, WP_016837822.1, WP_016837481.1, WP_016837482.1, WP_016837825.1, WP_016837826.1, WP_016837158.1, WP_016838129.1, WP_016837606.1, WP_016839478.1, WP_016837817.1, WP_016838951.1, WP_016838519.1